output_orthofinder_from_ec042 (PaulineGHG/aucomana): guanosine nucleotides degradation II
Organism: an organism or community that the file does not name
3 reactions and 11 genes.

- H+ + H2O + guanine -> ammonium + xanthine in the cytosol. guanine deaminase, encoded by ECIAI1_3003.
- xanthine + H2O + NAD+ <-> urate + NADH + H+ in the cytosol. putative xanthine dehydrogenase, encoded by (ECIAI1_0285) or (ECIAI1_0287) or (ECIAI1_0286) or (ECIAI1_2987) or (ECIAI1_2986) or (ECIAI1_2988).
- GMP + H2O -> guanosine + phosphate in the cytosol. protein UshA precursor [includes: UDP-sugar hydrolase; 5'-nucleotidase], encoded by (ECIAI1_2845) or (ECIAI1_2365) or (ECIAI1_4596) or (ECIAI1_0483).

Genes: ECIAI1_3003, ECIAI1_2845, ECIAI1_2365, ECIAI1_4596, ECIAI1_0483, ECIAI1_0285, ECIAI1_0287, ECIAI1_0286, ECIAI1_2987, ECIAI1_2986, ECIAI1_2988